One subsystem of 1882754.0 (lanl/friendlyNets), a genome-scale metabolic model of Clostridium sp. DSM 4029: 108 reactions and 131 genes.
The model file names no subsystems; reactions are grouped by the subsystem or pathway that their identifiers have in BiGG, VMH, KEGG or MetaCyc, so a group may be only a fragment of its pathway.

- L-methionine R-oxide [extracellular space] + H2O [cytosol] + ATP [cytosol] => L-methionine R-oxide [cytosol] + ADP [cytosol] + Phosphate [cytosol] + H+ [cytosol]. L-methionine R-oxide transport via ABC system, encoded by WP_268061543.1 and (WP_268061541.1 or WP_268061544.1).
- Pb [cytosol] + H2O [cytosol] + ATP [cytosol] => Pb [extracellular space] + ADP [cytosol] + Phosphate [cytosol] + H+ [cytosol]. Lead (Pb+2) ABC transporter, encoded by WP_268061473.1.
- H+ [extracellular space] + ARSENOBETAINE [extracellular space] <=> ARSENOBETAINE [cytosol] + H+ [cytosol]. arsenobetaine transport in via proton symport, encoded by WP_268059519.1 or WP_268062526.1.
- Phosphoenolpyruvate [cytosol] + Salicin [extracellular space] <=> Salicin-6P [cytosol] + Pyruvate [cytosol]. salicin transport via PEP:Pyr PTS, encoded by WP_268059773.1.
- GLUM [extracellular space] + Phosphoenolpyruvate [cytosol] <=> D-Glucosamine phosphate [cytosol] + Pyruvate [cytosol]. D-glucosamine transport via PEP:Pyr PTS, encoded by WP_268059773.1.
- D-Fructose [extracellular space] + Phosphoenolpyruvate [cytosol] <=> D-fructose-1-phosphate [cytosol] + Pyruvate [cytosol]. D-fructose transport via PEP:Pyr PTS, encoded by WP_268059651.1 or WP_268059773.1 or WP_268059651.1 or WP_268059651.1.
- D-Mannitol [extracellular space] + Phosphoenolpyruvate [cytosol] <=> D-mannitol-1-phosphate [cytosol] + Pyruvate [cytosol]. mannitol transport via PEP:Pyr PTS, encoded by WP_268060909.1 or WP_268059773.1 or WP_268060910.1 or WP_268060909.1.
- Maltose [extracellular space] + Phosphoenolpyruvate [cytosol] <=> maltose-6-phosphate [cytosol] + Pyruvate [cytosol]. maltose transport via PEP:Pyr PTS, encoded by WP_268059773.1.
- Sucrose [extracellular space] + Phosphoenolpyruvate [cytosol] <=> 6-Phosphosucrose [cytosol] + Pyruvate [cytosol]. sucrose transport via PEP:Pyr PTS, encoded by WP_268059773.1.
- Dulcose [extracellular space] + Phosphoenolpyruvate [cytosol] <=> Galactitol 1-phosphate [cytosol] + Pyruvate [cytosol]. Galactitol transport via PEP:Pyr PTS, encoded by WP_268059773.1.
- N-Acetyl-D-glucosamine [extracellular space] + Phosphoenolpyruvate [cytosol] <=> Pyruvate [cytosol] + N-Acetyl-D-glucosamine 6-phosphate [cytosol]. N-Acetyl-D-glucosamine transport via PEP:Pyr PTS, encoded by WP_268059773.1.
- Ursin [extracellular space] + Phosphoenolpyruvate [cytosol] <=> Arbutin-6P [cytosol] + Pyruvate [cytosol]. arbutin transport via PEP:Pyr PTS, encoded by WP_268059773.1.
- Sorbitol [extracellular space] + Phosphoenolpyruvate [cytosol] <=> Sorbitol 6-phosphate [cytosol] + Pyruvate [cytosol]. D-sorbitol transport via PEP:Pyr PTS (periplasm), encoded by WP_268059773.1.
- D-Mannose [extracellular space] + Phosphoenolpyruvate [cytosol] <=> D-mannose-6-phosphate [cytosol] + Pyruvate [cytosol]. D-mannose transport via PEP:Pyr PTS, encoded by WP_268059593.1 or WP_268060810.1 or WP_268062313.1 or WP_268060811.1 or WP_268059594.1 or WP_268060812.1 or WP_268062313.1 or WP_268059595.1 or WP_268062313.1 or WP_268059773.1.
- D-Glucose [extracellular space] + Phosphoenolpyruvate [cytosol] <=> Pyruvate [cytosol] + D-glucose-6-phosphate [cytosol]. D-glucose transport via PEP:Pyr PTS, encoded by WP_268060654.1 or WP_268060073.1 or WP_268060073.1 or WP_268059773.1 or WP_268060073.1 or WP_268062262.1.
- TRHL [extracellular space] + Phosphoenolpyruvate [cytosol] <=> Pyruvate [cytosol] + Trehalose 6-phosphate [cytosol]. trehalose transport via PEP:Pyr PTS, encoded by WP_268059773.1 or WP_268062891.1 or WP_268062891.1.
- CELB [extracellular space] + Phosphoenolpyruvate [cytosol] <=> Pyruvate [cytosol] + cellobiose 6-phoshate [cytosol]. cellobiose transport via PEP:Pyr PTS, encoded by WP_268060523.1 or WP_268062362.1 or WP_268062367.1 or WP_268062335.1 or WP_268062336.1 or WP_268062375.1 or WP_268062366.1 or WP_268060524.1 or WP_268062363.1 or WP_268062368.1 or WP_268062494.1 or WP_268062334.1.
- L-Proline [extracellular space] + Na+ [extracellular space] <=> L-Proline [cytosol] + Na+ [cytosol]. Na+/Proline-L symporter, encoded by WP_268061717.1.
- Cd2+ [cytosol] + H2O [cytosol] + ATP [cytosol] => Cd2+ [extracellular space] + ADP [cytosol] + Phosphate [cytosol] + H+ [cytosol]. Cadmium-translocating P-type ATPase (EC 3.6.3.3, 3.6.3.46, 3.A.3.-.-), encoded by WP_268061473.1.
- Cbl [extracellular space] + H2O [cytosol] + ATP [cytosol] => Cbl [cytosol] + ADP [cytosol] + Phosphate [cytosol] + H+ [cytosol]. Cob(1)alamin transport via ABC system (periplasm) (EC 3.6.3.33), encoded by WP_268062484.1.
- Glycerol-3-phosphate [extracellular space] + H2O [cytosol] + ATP [cytosol] => ADP [cytosol] + Phosphate [cytosol] + H+ [cytosol] + Glycerol-3-phosphate [cytosol]. ATP phosphohydrolase (glycerol-3-phosphate-importing) (EC 3.6.3.20, 7.6.2.j), encoded by WP_268060087.1 or WP_268060085.1.
- H+ [extracellular space] + Glycerol-3-phosphate [extracellular space] <=> H+ [cytosol] + Glycerol-3-phosphate [cytosol]. glycerol-3-phosphate transport in via proton symport, encoded by WP_268062514.1.
- L-Glutamate [extracellular space] + Na+ [extracellular space] <=> L-Glutamate [cytosol] + Na+ [cytosol]. Na+/glutamate symport, encoded by WP_268062609.1 or WP_268061172.1 or WP_268059783.1 or WP_268059406.1 or WP_268061449.1 or WP_268060152.1 or WP_268060158.1.
- L-Glutamate [extracellular space] + H+ [extracellular space] <=> L-Glutamate [cytosol] + H+ [cytosol]. GLUt2, encoded by WP_268061172.1 or WP_268059783.1 or WP_268059406.1 or WP_268061449.1 or WP_268060152.1 or WP_268060158.1.
- chromate [cytosol] + H+ [extracellular space] <=> chromate [extracellular space] + H+ [cytosol]. chromate transport out via proton antiport (EC 2.A.51.-.-), encoded by WP_268062190.1 or WP_268062191.1.
- (R)-3-Hydroxybutanoate [extracellular space] <=> (R)-3-Hydroxybutanoate [cytosol]. transport of (r)-3-hydroxybutanoate [extraorganism-cytosol](passive), encoded by WP_268059362.1 or WP_268059415.1 or WP_268059678.1 or WP_268059416.1 or WP_268059417.1.
- NH3 [extracellular space] <=> NH3 [cytosol]. Ammonia transport via diffusion, encoded by WP_268059866.1.
- L-Arginine [extracellular space] + Ornithine [cytosol] <=> Ornithine [extracellular space] + L-Arginine [cytosol]. arginine/ornithine antiporter (periplasm), encoded by WP_268060918.1 or WP_268062253.1.
- hexanesulfonate [extracellular space] + H2O [cytosol] + ATP [cytosol] => hexanesulfonate [cytosol] + ADP [cytosol] + Phosphate [cytosol] + H+ [cytosol]. hexanesulfonate transport via ABC system, encoded by WP_268061956.1.
- Phosphate [extracellular space] + H2O [cytosol] + ATP [cytosol] => ADP [cytosol] + 2 Phosphate [cytosol] + H+ [cytosol]. phosphate-transporting ATPase (EC 3.6.3.27, 3.A.1.7.-, 7.3.2.1), encoded by WP_268061882.1 or WP_268059567.1 or WP_268062218.1 or WP_268059630.1 or WP_268061553.1 or WP_268062551.1 or WP_268062796.1 or WP_268062275.1 or WP_268060796.1 or WP_268063081.1 or WP_268059538.1 or WP_268063002.1 or WP_268061881.1 or WP_268061880.1 or WP_268061879.1.
- L-Methionine [extracellular space] + H2O [cytosol] + ATP [cytosol] => L-Methionine [cytosol] + ADP [cytosol] + Phosphate [cytosol] + H+ [cytosol]. nonpolar-amino-acid-transporting ATPase (EC 3.6.3.22), encoded by WP_268061542.1 or WP_268059627.1 or (WP_268061543.1 and (WP_268061541.1 or WP_268061544.1)).
- Zn2+ [extracellular space] + H2O [cytosol] + ATP [cytosol] => Zn2+ [cytosol] + ADP [cytosol] + Phosphate [cytosol] + H+ [cytosol]. zinc transport via ABC system (EC 3.A.1.15.-, 7.2.2.s), encoded by WP_268062755.1 or WP_268063049.1.
- ethanesulfonate [extracellular space] + H2O [cytosol] + ATP [cytosol] => ethanesulfonate [cytosol] + ADP [cytosol] + Phosphate [cytosol] + H+ [cytosol]. ethanesulfonate transport via ABC system, encoded by WP_268061956.1.
- Taurine [extracellular space] + H2O [cytosol] + ATP [cytosol] => Taurine [cytosol] + ADP [cytosol] + Phosphate [cytosol] + H+ [cytosol]. ATP phosphohydrolase (taurine-importing) (EC 3.6.3.36, 3.A.1.17.-), encoded by WP_268061956.1.
- Spermidine [extracellular space] + H2O [cytosol] + ATP [cytosol] => Spermidine [cytosol] + ADP [cytosol] + Phosphate [cytosol] + H+ [cytosol]. spermidine transport via ABC system (EC 3.6.3.31), encoded by WP_268059849.1 or WP_268059847.1 or WP_268059851.1 or WP_268059848.1.
- D-Methionine [extracellular space] + H2O [cytosol] + ATP [cytosol] => D-Methionine [cytosol] + ADP [cytosol] + Phosphate [cytosol] + H+ [cytosol]. D-methionine transport via ABC system (EC 7.4.2.j), encoded by WP_268061543.1 and (WP_268061541.1 or WP_268061544.1).
- L-Aspartate [extracellular space] + H+ [extracellular space] <=> L-Aspartate [cytosol] + H+ [cytosol]. Aspartate-H+ symport, encoded by WP_268061172.1 or WP_268059783.1 or WP_268059406.1 or WP_268061449.1 or WP_268060152.1 or WP_268060158.1.
- L-Alanine [extracellular space] + H+ [extracellular space] <=> L-Alanine [cytosol] + H+ [cytosol]. L-alanine transport in via proton symport, encoded by WP_268061482.1.
- L-Alanine [extracellular space] + Na+ [extracellular space] <=> L-Alanine [cytosol] + Na+ [cytosol]. Alanine-Sodium symporter, encoded by WP_268061482.1.
- Butyro-betaine [extracellular space] + H2O [cytosol] + ATP [cytosol] => Butyro-betaine [cytosol] + ADP [cytosol] + Phosphate [cytosol] + H+ [cytosol]. Butyro-betaine ABC transport, encoded by (WP_268060518.1 or WP_268061684.1) and (WP_268060517.1 or WP_268061685.1) and WP_268061683.1.
- Gly-Cys [extracellular space] + H2O [cytosol] + ATP [cytosol] => ADP [cytosol] + Phosphate [cytosol] + H+ [cytosol] + Gly-Cys [cytosol]. Gly-Cys ABC transporters (EC 3.A.1.5.-), encoded by WP_268062802.1 or WP_268062801.1.
- Putrescine [extracellular space] + H2O [cytosol] + ATP [cytosol] => Putrescine [cytosol] + ADP [cytosol] + Phosphate [cytosol] + H+ [cytosol]. putrescine transport via ABC system (EC 3.6.3.31), encoded by WP_268059849.1 or WP_268059847.1 or WP_268059851.1 or WP_268059848.1.
- XAN [extracellular space] + H+ [extracellular space] <=> H+ [cytosol] + XAN [cytosol]. Xanthine ion-coupled transport (EC 2.A.40.-.-), encoded by WP_268063142.1 or WP_268060969.1 or WP_268063143.1 or WP_268061423.1.
- Allantoin [extracellular space] + H+ [extracellular space] <=> Allantoin [cytosol] + H+ [cytosol]. allantoin transport in via proton symport, encoded by WP_268062717.1 or WP_268061710.1.
- Riboflavin [extracellular space] + H+ [extracellular space] <=> H+ [cytosol] + Riboflavin [cytosol]. riboflavin transport in via proton symport, encoded by WP_268061237.1.
- Vitamin B12r [extracellular space] + H2O [cytosol] + ATP [cytosol] => Vitamin B12r [cytosol] + ADP [cytosol] + Phosphate [cytosol] + H+ [cytosol]. ATP phosphohydrolase (vitamin B12-importing) (EC 3.6.3.33), encoded by WP_268062484.1.
- D-Alanine [extracellular space] + H+ [extracellular space] <=> H+ [cytosol] + D-Alanine [cytosol]. D-alanine transport via proton symport (EC 2.A.3.1.-), encoded by WP_268061482.1.
- Cytosine [extracellular space] + H+ [extracellular space] <=> H+ [cytosol] + Cytosine [cytosol]. cytosine transport in via proton symport, encoded by WP_268062717.1 or WP_268061710.1.
- Thiamin [extracellular space] + H+ [extracellular space] <=> Thiamin [cytosol] + H+ [cytosol]. Thiamine transporter, encoded by WP_268062717.1 or WP_268061710.1.
- Fe2+ [cytosol] <=> Fe2+ [extracellular space]. iron (II) transport via diffusion (extracellular to periplasm), encoded by WP_268059468.1 or WP_268059819.1.
- H2O [cytosol] + ATP [cytosol] + Maltose [extracellular space] => ADP [cytosol] + Phosphate [cytosol] + H+ [cytosol] + Maltose [cytosol]. Maltose-ABC transport (EC 3.6.3.18, 3.6.3.19, 3.A.1.1.-), encoded by WP_268061228.1 or WP_268060916.1 or WP_268061061.1 or WP_268060915.1 or WP_268061063.1 or WP_268061062.1 or WP_268060983.1 or WP_268060393.1.
- Acetoacetate [extracellular space] + H+ [extracellular space] <=> H+ [cytosol] + Acetoacetate [cytosol]. acetoacetate transport via proton symport, encoded by WP_268060584.1.
- Butyrate [extracellular space] + H+ [extracellular space] <=> H+ [cytosol] + Butyrate [cytosol]. Butyrate transport via proton symport, reversible, encoded by WP_268060584.1.
- L-Lactate [extracellular space] + H+ [extracellular space] <=> H+ [cytosol] + L-Lactate [cytosol]. L-lactate reversible transport via proton symport, encoded by WP_268062879.1 or WP_268063137.1.
- Isethionate [extracellular space] + H2O [cytosol] + ATP [cytosol] => Isethionate [cytosol] + ADP [cytosol] + Phosphate [cytosol] + H+ [cytosol]. Isethionate transport via ABC system, encoded by WP_268061956.1.
- butanesulfonate [extracellular space] + H2O [cytosol] + ATP [cytosol] => butanesulfonate [cytosol] + ADP [cytosol] + Phosphate [cytosol] + H+ [cytosol]. butanesulfonate transport via ABC system, encoded by WP_268061956.1.
- BET [extracellular space] + H2O [cytosol] + ATP [cytosol] => BET [cytosol] + ADP [cytosol] + Phosphate [cytosol] + H+ [cytosol]. Glycine betaine transport via ABC system (EC 3.A.1.12.-), encoded by WP_268061683.1 or WP_268060519.1 or ((WP_268060518.1 or WP_268061684.1) and (WP_268060517.1 or WP_268061685.1) and WP_268061683.1).
- H+ [extracellular space] + BET [extracellular space] <=> H+ [cytosol] + BET [cytosol]. Glycine betaine transport via proton symport, reversible (EC 2.A.1.6.-), encoded by WP_268059519.1 or WP_268062526.1.
- L-Tryptophan [extracellular space] + H+ [extracellular space] <=> L-Tryptophan [cytosol] + H+ [cytosol]. L-tryptophan transport in via proton symport (EC 2.A.3.1.-), encoded by WP_268063048.1.
- H+ [cytosol] + Na+ [extracellular space] <=> H+ [extracellular space] + Na+ [cytosol]. Proton sodium antiport, encoded by WP_268062746.1 or WP_268061644.1 or WP_268060484.1 or WP_268061510.1 or WP_268060553.1 or WP_268063021.1 or WP_268061909.1 or WP_268063107.1 or WP_268061510.1 or WP_268060553.1 or WP_268063021.1 or WP_268061909.1 or WP_268063107.1.
- Phosphonate [extracellular space] + H2O [cytosol] + ATP [cytosol] => Phosphonate [cytosol] + ADP [cytosol] + Phosphate [cytosol] + H+ [cytosol]. phosphonate-transporting ATPase (EC 3.6.3.28, 7.3.2.2), encoded by WP_268061098.1.
- Co2+ [cytosol] <=> Co2+ [extracellular space]. cobalt (Co+2) transport via diffusion (extracellular to periplasm), encoded by WP_268063070.1.
- H2O [cytosol] + ATP [cytosol] + ARSENOBETAINE [extracellular space] => ADP [cytosol] + Phosphate [cytosol] + H+ [cytosol] + ARSENOBETAINE [cytosol]. arsenobetaine transport in via ABC system, encoded by (WP_268060518.1 or WP_268061684.1) and (WP_268060517.1 or WP_268061685.1) and WP_268061683.1.
- L-Methionine S-oxide [extracellular space] + H2O [cytosol] + ATP [cytosol] => ADP [cytosol] + Phosphate [cytosol] + H+ [cytosol] + L-Methionine S-oxide [cytosol]. L-methionine S-oxide transport via ABC system, encoded by WP_268061543.1 and (WP_268061541.1 or WP_268061544.1).
- Hg2+ [cytosol] + H2O [cytosol] + ATP [cytosol] => Hg2+ [extracellular space] + ADP [cytosol] + Phosphate [cytosol] + H+ [cytosol]. Mercury (Hg+2) ABC transporter (periplasm), encoded by WP_268061473.1.
- L-Cysteate [extracellular space] + H2O [cytosol] + ATP [cytosol] => L-Cysteate [cytosol] + ADP [cytosol] + Phosphate [cytosol] + H+ [cytosol]. cysteate transport via ABC system, encoded by WP_268061956.1.
- Phosphate [extracellular space] + 3 Na+ [extracellular space] <=> Phosphate [cytosol] + 3 Na+ [cytosol]. phosphate transport in/out via three Na+ symporter (EC 2.A.58.-.-), encoded by WP_268059764.1 or WP_268059771.1.
- MOPS [extracellular space] + H2O [cytosol] + ATP [cytosol] => MOPS [cytosol] + ADP [cytosol] + Phosphate [cytosol] + H+ [cytosol]. MOPS transport via ABC system, encoded by WP_268061956.1.
- D-Ribose [extracellular space] + H2O [cytosol] + ATP [cytosol] => ADP [cytosol] + Phosphate [cytosol] + H+ [cytosol] + D-Ribose [cytosol]. monosaccharide-transporting ATPase (EC 3.6.3.17), encoded by WP_268061583.1 or WP_268061582.1 or WP_268061584.1 or WP_268061581.1.
- crotonobetaine [extracellular space] + H2O [cytosol] + ATP [cytosol] => crotonobetaine [cytosol] + ADP [cytosol] + Phosphate [cytosol] + H+ [cytosol]. Crotono-betaine ABC transport, encoded by (WP_268060518.1 or WP_268061684.1) and (WP_268060517.1 or WP_268061685.1) and WP_268061683.1.
- Sulfoacetate [extracellular space] + H2O [cytosol] + ATP [cytosol] => Sulfoacetate [cytosol] + ADP [cytosol] + Phosphate [cytosol] + H+ [cytosol]. sulfoacetate transport via ABC system, encoded by WP_268061956.1.
- Sulfate [extracellular space] + H+ [extracellular space] <=> Sulfate [cytosol] + H+ [cytosol]. sulfate transport in via proton symport (EC 2.A.53.-.-), encoded by WP_268061787.1 or WP_268060176.1.
- Vitamin B12 [extracellular space] + H2O [cytosol] + ATP [cytosol] => Vitamin B12 [cytosol] + ADP [cytosol] + Phosphate [cytosol] + H+ [cytosol]. Vitamin ABC transport, encoded by WP_268062484.1.
- methanesulfonate [extracellular space] + H2O [cytosol] + ATP [cytosol] => methanesulfonate [cytosol] + ADP [cytosol] + Phosphate [cytosol] + H+ [cytosol]. methanesulfonate transport via ABC system, encoded by WP_268061956.1.
- Uracil [extracellular space] + H+ [extracellular space] <=> H+ [cytosol] + Uracil [cytosol]. Uracil permease (EC 2.A.40.-.-), encoded by WP_268061522.1 or WP_268061423.1 or WP_268062717.1 or WP_268061710.1.
- H2O [cytosol] + ATP [cytosol] + Thiamin [extracellular space] => ADP [cytosol] + Phosphate [cytosol] + H+ [cytosol] + Thiamin [cytosol]. thiamine transport via ABC system (EC 7.6.2.p), encoded by WP_268060419.1.
- Calomide [extracellular space] + H2O [cytosol] + ATP [cytosol] => ADP [cytosol] + Phosphate [cytosol] + H+ [cytosol] + Calomide [cytosol]. Adenosylcobalamin transport via ABC system (periplasm) (EC 3.6.3.33), encoded by WP_268062484.1.
- 2 Cl- [extracellular space] + H+ [cytosol] <=> 2 Cl- [cytosol] + H+ [extracellular space]. Chloride/proton antiport, encoded by WP_268061520.1.
- H2O [cytosol] => H2O [extracellular space]. H2Ot5, no gene assigned.
- fe3 [extracellular space] + H2O [cytosol] + ATP [cytosol] => fe3 [cytosol] + ADP [cytosol] + Phosphate [cytosol] + H+ [cytosol]. ATP phosphohydrolase (ferric-ion-transporting) (EC 3.6.3.30, 7.2.2.e), no gene assigned.
- O2 [extracellular space] <=> O2 [cytosol]. O2 transport via diffusion, no gene assigned.
- CO2 [extracellular space] <=> CO2 [cytosol]. CO2 transporter via diffusion, no gene assigned.
- Ca2+ [extracellular space] + H+ [cytosol] => Ca2+ [cytosol] + H+ [extracellular space]. calcium transport in/out via proton antiporter (EC 2.A.19.-.-), no gene assigned.
- 7-8-Diaminononanoate [cytosol] + H+ [cytosol] => H+ [extracellular space] + 7-8-Diaminononanoate [extracellular space]. Transport of 7,8-diaminononanoate, extracellular, no gene assigned.
- H+ [extracellular space] + Deoxyadenosine [extracellular space] => H+ [cytosol] + Deoxyadenosine [cytosol]. Transport of deoxyadenosine, extracellular, no gene assigned.
- 2 H+ [extracellular space] + Dephospho-CoA [extracellular space] => 2 H+ [cytosol] + Dephospho-CoA [cytosol]. Dephospho-CoA transporter, no gene assigned.
- H2O [cytosol] + ATP [cytosol] + Heme [extracellular space] => ADP [cytosol] + Phosphate [cytosol] + Heme [cytosol] + H+ [cytosol]. Heme transport via ABC system, no gene assigned.
- NADP [extracellular space] => NADP [cytosol]. NADP transporter, no gene assigned.
- Mn2+ [extracellular space] + H+ [extracellular space] => Mn2+ [cytosol] + H+ [cytosol]. manganese transport in via proton symport (EC 2.A.55.-.-), no gene assigned.
- H+ [extracellular space] + 8-Amino-7-oxononanoate [extracellular space] => H+ [cytosol] + 8-Amino-7-oxononanoate [cytosol]. Transport of 8-amino-7-oxononanoate, extracellular, no gene assigned.
- H+ [cytosol] + K+ [extracellular space] => H+ [extracellular space] + K+ [cytosol]. potassium transport out via proton antiport (EC 2.A.37.-.-), no gene assigned.
- H+ [extracellular space] + Folate [extracellular space] => H+ [cytosol] + Folate [cytosol]. folate transport via proton simport, no gene assigned.
- hexadecenoate [extracellular space] => hexadecenoate [cytosol]. Hexadecenoate transport via facilitated irreversible diffusion (extracellular to periplasm), no gene assigned.
- 1,2-Diacyl-sn-glycerol dioctadecanoyl [extracellular space] => 1,2-Diacyl-sn-glycerol dioctadecanoyl [cytosol]. 1,2 diacylglycerol transport via flipping (periplasm to cytoplasm, n-C18:0), no gene assigned.
- H2O [cytosol] + ATP [cytosol] + GSH [extracellular space] => ADP [cytosol] + Phosphate [cytosol] + GSH [cytosol] + H+ [cytosol]. Reduced glutathione via ABC system (periplasm) (EC 7.4.2.i), no gene assigned.
- H2O [cytosol] + ATP [cytosol] + Ala-Ala [extracellular space] => ADP [cytosol] + Phosphate [cytosol] + H+ [cytosol] + Ala-Ala [cytosol]. D-alanyl-D-alanine (DalaDala) transport via ABC system (periplasm) (EC 3.6.3.23), no gene assigned.
- H+ [cytosol] + fe3 [extracellular space] => H+ [extracellular space] + fe3 [cytosol]. TRANS-RXNBWI-115525, no gene assigned.
- Butyrate [extracellular space] => Butyrate [cytosol]. Butyrate_exchange, no gene assigned.
- Succinate [extracellular space] + 2 H+ [extracellular space] => Succinate [cytosol] + 2 H+ [cytosol]. succinate transport via proton symport (2 H), no gene assigned.
- Cu2+ [extracellular space] + H2O [cytosol] + ATP [cytosol] => Cu2+ [cytosol] + ADP [cytosol] + Phosphate [cytosol] + H+ [cytosol]. Copper transport via ABC system, encoded by WP_268061473.1.
- H2O [cytosol] + ATP [cytosol] + Cu2+ [cytosol] => ADP [cytosol] + Phosphate [cytosol] + Cu2+ [extracellular space] + H+ [cytosol]. Copper-transporting ATPase (EC 3.6.3.-, 3.6.3.4, 3.A.3.-.-), encoded by WP_268061473.1.
- Mg [cytosol] <=> Mg [extracellular space]. magnesium transport in/out via permease (no H+) (EC 1.A.35.-.-), encoded by WP_268063070.1.
- H2O [cytosol] + ATP [cytosol] + Mg [extracellular space] => ADP [cytosol] + Phosphate [cytosol] + H+ [cytosol] + Mg [cytosol]. Mg2+-importing ATPase (EC 3.6.3.2, 7.2.2.m), no gene assigned.
- 2 H+ [cytosol] + Mg [extracellular space] => 2 H+ [extracellular space] + Mg [cytosol]. magnesium (Mg+2) transport in/out via proton antiport (periplasm), no gene assigned.
- BIOT [extracellular space] + H2O [cytosol] + ATP [cytosol] => ADP [cytosol] + Phosphate [cytosol] + H+ [cytosol] + BIOT [cytosol]. Biotin ABC transporter, encoded by WP_268062748.1.
- H+ [cytosol] + BIOT [cytosol] => H+ [extracellular space] + BIOT [extracellular space]. Biotin uptake, no gene assigned.
- cytochrome-aa-red [cytosol] + 0.5 O2 [cytosol] + 4 H+ [cytosol] => cytochrome-aa-ox [cytosol] + H2O [cytosol] + 2 H+ [extracellular space]. cytochrome-aa oxidase (2 protons translocated), no gene assigned.
- Menaquinol 8 [cytosol] + cytochrome-aa-ox [cytosol] => 2 H+ [extracellular space] + Menaquinone 8 [cytosol] + cytochrome-aa-red [cytosol]. cytochrome-aa reductase (menaquinol: 2 protons), no gene assigned.

Genes: WP_268061543.1, WP_268061541.1, WP_268061544.1, WP_268061473.1, WP_268059519.1, WP_268062526.1, WP_268059773.1, WP_268061717.1, WP_268062484.1, WP_268059651.1, WP_268060087.1, WP_268060085.1, WP_268062609.1, WP_268061172.1, WP_268059783.1, WP_268059406.1, WP_268061449.1, WP_268060152.1, WP_268060158.1, WP_268062514.1, WP_268060909.1, WP_268060910.1, WP_268062190.1, WP_268062191.1, WP_268059362.1, WP_268059415.1, WP_268059678.1, WP_268059416.1, WP_268059417.1, WP_268059866.1, WP_268060918.1, WP_268062253.1, WP_268061956.1, WP_268061882.1, WP_268059567.1, WP_268062218.1, WP_268059630.1, WP_268061553.1, WP_268062551.1, WP_268062796.1, WP_268062275.1, WP_268060796.1, WP_268063081.1, WP_268059538.1, WP_268063002.1, WP_268061881.1, WP_268061880.1, WP_268061879.1, WP_268061542.1, WP_268059627.1, WP_268062755.1, WP_268063049.1, WP_268059849.1, WP_268059847.1, WP_268059851.1, WP_268059848.1, WP_268061482.1, WP_268060518.1, WP_268061684.1, WP_268060517.1, WP_268061685.1, WP_268061683.1, WP_268062802.1, WP_268062801.1, WP_268063142.1, WP_268060969.1, WP_268063143.1, WP_268061423.1, WP_268062717.1, WP_268061710.1, WP_268061237.1, WP_268059593.1, WP_268060810.1, WP_268062313.1, WP_268060811.1, WP_268059594.1, WP_268060812.1, WP_268059595.1, WP_268059468.1, WP_268059819.1, WP_268061228.1, WP_268060916.1, WP_268061061.1, WP_268060915.1, WP_268061063.1, WP_268061062.1, WP_268060983.1, WP_268060393.1, WP_268060584.1, WP_268062879.1, WP_268063137.1, WP_268060519.1, WP_268063048.1, WP_268062746.1, WP_268061644.1, WP_268060484.1, WP_268061510.1, WP_268060553.1, WP_268063021.1, WP_268061909.1, WP_268063107.1, WP_268061098.1, WP_268063070.1, WP_268060654.1, WP_268060073.1, WP_268062262.1, WP_268059764.1, WP_268059771.1, WP_268062891.1, WP_268061583.1, WP_268061582.1, WP_268061584.1, WP_268061581.1, WP_268061787.1, WP_268060176.1, WP_268062748.1, WP_268061522.1, WP_268060419.1, WP_268060523.1, WP_268062362.1, WP_268062367.1, WP_268062335.1, WP_268062336.1, WP_268062375.1, WP_268062366.1, WP_268060524.1, WP_268062363.1, WP_268062368.1, WP_268062494.1, WP_268062334.1, WP_268061520.1

Subsystem: Transport